AGORA2 Acinetobacter baumannii ABNIH26: Citric acid cycle
Organism: Acinetobacter baumannii ABNIH26
19 reactions and 22 genes.

1. succinate dehyrdogenase (SUCD4), EC 1.3.99.1
   FADH2 + Ubiquinone-8 ⇌ FAD + Ubiquinol-8  (cytosol)
   Genes: (ABNIH26_RS32275 and ABNIH26_RS32280) or ABNIH26_RS32265 or ABNIH26_RS32270

2. 3-Carboxy-1-hydroxypropyl-ThPP:lipoamide (3CARLPDH), EC 1.2.4.2
   3-Carboxy-1-hydroxypropyl-ThPP + lipoamide ⇌ S-Succinyldihydrolipoamide + Thiamine diphosphate  (cytosol)
   Genes: 1224166.3.2489_11.peg or 1224166.3.2490_12.peg or 1224166.3.2491_13.peg

3. 2-oxoglutarate dehydrogenase (r0163c), EC 1.2.4.2
   2-Oxoglutarate + H+ + Thiamine diphosphate → 3-Carboxy-1-hydroxypropyl-ThPP + CO2  (cytosol)
   Genes: 1224166.3.2489_11.peg or 1224166.3.2490_12.peg or 1224166.3.2491_13.peg

4. aconitase (half-reaction A, Citrate hydro-lyase) (ACONTa), EC 4.2.1.3
   Citrate ⇌ cis-Aconitate + H2O  (cytosol)
   Genes: ABNIH26_RS35315 or (ABNIH26_RS35315 and ABNIH26_RS23910)

5. aconitase (half-reaction B, Isocitrate hydro-lyase) (ACONTb), EC 4.2.1.3
   cis-Aconitate + H2O ⇌ Isocitrate  (cytosol)
   Genes: ABNIH26_RS35315 or (ABNIH26_RS23910 and ABNIH26_RS35315)

6. Isocitrate Dehydrogenase (NADP) (ICDHy), EC 1.1.1.42
   Isocitrate + NADP+ → 2-Oxoglutarate + CO2 + NADPH  (cytosol)
   Genes: 1224166.3.2681_10.peg or 1224166.3.2681_10.peg or 1224166.3.2683_7.peg

7. Isocitrate lyase (ICL), EC 4.1.3.1
   Isocitrate → glyoxylate + Succinate  (cytosol)
   Genes: 1224166.3.1920_41.peg

8. succinate dehydrogenase (SUCD1i)
   FAD + Succinate → FADH2 + Fumarate  (cytosol)

9. fumarate reductase (FRD7), EC 1.3.99.1
   Fumarate + Ubiquinol-8 → Ubiquinone-8 + Succinate  (cytosol)

10. succinate dehydrogenase (irreversible) (SUCDi), EC 1.3.5.2
   Ubiquinone-8 + Succinate → Fumarate + Ubiquinol-8  (cytosol)
   Genes: 1224166.3.2484_29.peg or 1224166.3.2485_33.peg

11. Fumarase (FUM), EC 4.2.1.2
   Fumarate + H2O ⇌ L-malate  (cytosol)
   Genes: 1224166.3.734_34.peg or 1224166.3.900_36.peg

12. (S)-Malate:FAD oxidoreductase, irreversible (MALFADOi)
   FAD + L-malate → FADH2 + Oxaloacetate  (cytosol)
   Genes: ABNIH26_RS29830

13. citrate synthase (CS), EC 2.3.3.1, 2.3.3.16, 2.3.3.3
   Acetyl-CoA + H2O + Oxaloacetate → Citrate + CoA + H+  (cytosol)

14. Oxaloacetate synthase, reversible (OAASr), EC 2.3.3.1, 2.3.3.3, 4.1.3.7
   Citrate + CoA + H+ ⇌ Acetyl-CoA + H2O + Oxaloacetate  (cytosol)
   Genes: 1224166.3.2483.peg

15. Malate Dehydrogenase (MDH), EC 1.1.1.299, 1.1.1.37
   L-malate + NAD+ ⇌ H+ + NADH + Oxaloacetate  (cytosol)
   Genes: 1224166.3.3735_38.peg

16. malic enzyme (NAD) (ME1), EC 1.1.1.38
   L-malate + NAD+ → CO2 + NADH + Pyruvate  (cytosol)
   Genes: ABNIH26_RS20795

17. succinate dehydrogenase (irreversible) (menaquinone8) (SUCDimq)
   Menaquinone 8 + Succinate → Fumarate + Menaquinol 8  (cytosol)
   Genes: 1224166.3.2484_29.peg or 1224166.3.2485_33.peg

18. succinyl-CoA synthetase (ADP-forming) (SUCOAS), EC 6.2.1.5
   ATP + CoA + Succinate ⇌ ADP + phosphate + Succinyl-CoA  (cytosol)
   Genes: 1224166.3.2492_21.peg or 1224166.3.2493_20.peg

19. succinyl-CoA:enzyme N6-(dihydrolipoyl)lysine S-succinyltransferase, irreversible (r0556ci)
   dihydrolipoamide + Succinyl-CoA → S-Succinyldihydrolipoamide + CoA  (cytosol)
   Genes: 1224166.3.2489_11.peg or 1224166.3.2490_12.peg or 1224166.3.2491_13.peg

Genes: 1224166.3.2489_11.peg, 1224166.3.2490_12.peg, 1224166.3.2491_13.peg, ABNIH26_RS35315, ABNIH26_RS23910, 1224166.3.734_34.peg, 1224166.3.900_36.peg, 1224166.3.2681_10.peg, 1224166.3.2683_7.peg, 1224166.3.1920_41.peg, ABNIH26_RS29830, 1224166.3.3735_38.peg, ABNIH26_RS20795, 1224166.3.2483.peg, ABNIH26_RS32275, ABNIH26_RS32280, ABNIH26_RS32265, ABNIH26_RS32270, 1224166.3.2484_29.peg, 1224166.3.2485_33.peg, 1224166.3.2492_21.peg, 1224166.3.2493_20.peg